One subsystem of Faecalibacterium_prausnitzii (ChildrenGutMicrobialGEMs), a genome-scale metabolic model of Faecalibacterium prausnitzii: 13 reactions.

reaction | equation | compartment | EC | gene rule | PMID
L-Arginine carboxy-lyase | H+ + L-Arginine → CO2 + Agmatine | cytosol | 4.1.1.19 | - | -
Agmatine amidinohydrolase | H2O + Agmatine → Putrescine + Urea | cytosol | 3.5.3.11 | - | -
L-Proline:NAD+ 5-oxidoreductase | NAD + L-Proline ⇌ H+ + NADH + 1-Pyrroline-5-carboxylate | cytosol | 1.5.1.2 | - | -
L-Proline:NADP+ 5-oxidoreductase | NADP + L-Proline ⇌ H+ + NADPH + 1-Pyrroline-5-carboxylate | cytosol | 1.5.1.2 | - | -
N2-Acetyl-L-ornithine:2-oxoglutarate aminotransferase | 2-Oxoglutarate + N-Acetylornithine ⇌ L-Glutamate + 2-Acetamido-5-oxopentanoate | cytosol | 2.6.1.11 | - | -
ATP:L-glutamate 5-phosphotransferase | H+ + ATP + L-Glutamate ⇌ ADP + L-Glutamyl 5-phosphate | cytosol | 2.7.2.11 | - | -
L-Glutamate-5-semialdehyde:NADP+ 5-oxidoreductase (phosphorylationg) | NADPH + L-Glutamyl 5-phosphate → Phosphate + NADP + L-Glutamate5-semialdehyde | cytosol | 1.2.1.41 | - | -
L-glutamate 5-semialdehyde dehydratase (spontaneous) | L-Glutamate5-semialdehyde → H+ + H2O + 1-Pyrroline-5-carboxylate | cytosol | - | unknown gene | -
Acetyl-CoA:L-glutamate N-acetyltransferase | Acetyl-CoA + L-Glutamate → H+ + CoA + N-Acetyl-L-glutamate | cytosol | 2.3.1.1 | - | -
N2-Acetyl-L-ornithine:L-glutamate N-acetyltransferase | L-Glutamate + N-Acetylornithine ⇌ N-Acetyl-L-glutamate + Ornithine | cytosol | 2.3.1.35 | - | -
Carbamoyl-phosphate:L-ornithine carbamoyltransferase | Carbamoylphosphate + Ornithine ⇌ 2 H+ + Phosphate + Citrulline | cytosol | 2.1.3.3 | - | -
ATP:N-acetyl-L-glutamate 5-phosphotransferase | H+ + ATP + N-Acetyl-L-glutamate ⇌ ADP + n-acetylglutamyl-phosphate | cytosol | 2.7.2.8 | - | -
N-Acetyl-L-glutamate-5-semialdehyde:NADP+ 5-oxidoreductase | Phosphate + NADP + 2-Acetamido-5-oxopentanoate ⇌ NADPH + n-acetylglutamyl-phosphate | cytosol | 1.2.1.38 | - | -

Subsystem: Arginine and proline metabolism